Fatty acid degradation in Listeria monocytogenes La111
Subsystem of Path2Models BMID000000142253, a genome-scale metabolic model of Listeria monocytogenes La111. It holds 3 reactions and 2 genes.
The model assigns no subsystems; reactions are grouped by the KEGG pathway of their KEGG reaction, so a group may be only a fragment of its pathway. Arrows are two-way because the pipeline did not curate directions.

1. butanoyl-CoA:acetyl-CoA C-butanoyltransferase (MNXR343_i), EC 2.3.1.155, 2.3.1.16, 2.3.1.9
   CoA + 3-oxohexanoyl-CoA <-> acetyl-CoA(4-) + butanoyl-CoA  (intracellular)
   Genes: BN418_1660

2. Acetyl-CoA:acetyl-CoA C-acetyltransferase (MNXR341_i), EC 2.3.1.16, 2.3.1.9
   CoA + acetoacetyl-CoA(4-) <-> 2 acetyl-CoA(4-)  (intracellular)
   Genes: BN418_1660

3. primary_alcohol:NAD+ oxidoreductase (MNXR5765_i), EC 1.1.1.1, 1.1.1.71
   H(+) + NADH(2-) + aldehyde <-> NAD(+) + a primary alcohol  (intracellular)
   Genes: BN418_1925

Genes: BN418_1660, BN418_1925